Chlorocyclohexane and chlorobenzene degradation in Enterococcus faecium DO
Subsystem of 333849.47 (emmamglass/PATHGENN), a genome-scale metabolic model of Enterococcus faecium DO. It holds 12 reactions and 6 genes.
The model file names no subsystems; reactions are grouped by the subsystem or pathway that their identifiers have in BiGG, VMH, KEGG or MetaCyc, so a group may be only a fragment of its pathway.
Identifiers like llu:AKJ09_01258 are KEGG genes, often of other species, which seem to stand in for this genome's matching genes.

1. 4-carboxymethylenebut-2-en-4-olide lactonohydrolase (rxn38509_c), EC 3.1.1.45
   trans-4-Carboxymethylenebut-2-en-4-olide + H2O <=> Maleylacetate + H+  (cytosol)
   Genes: llu:AKJ09_01258 or lgl:AO203_08880

2. 4-Carboxymethylenebut-2-en-4-olide lactonohydrolase (rxn38059_c), EC 3.1.1.45
   4-Carboxymethylenebut-2-en-4-olide + H2O <=> H+ + Maleylacetate  (cytosol)
   Genes: llu:AKJ09_01258 or lgl:AO203_08880

3. 4-carboxymethylenebut-2-en-4-olide lactonohydrolase (rxn04650_c), EC 3.1.1.45
   2,5-Dichloro-carboxymethylenebut-2-en-4-olide + H2O => 2,5-Dichloro-4-oxohex-2-enedioate + H+  (cytosol)
   Genes: llu:AKJ09_01258 or lgl:AO203_08880

4. 2,3,5-trichlorodienelactone lactonohydrolase (rxn15998_c), EC 3.1.1.45
   2,3,5-Trichlorodienelactone + H2O => 2,3,5-Trichloromaleylacetate + H+  (cytosol)
   Genes: llu:AKJ09_01258 or lgl:AO203_08880

5. Protoanemonin lactonohydrolase (rxn03800_c), EC 3.1.1.45
   Protoanemonin + H2O <=> cis-Acetylacrylate + H+  (cytosol)
   Genes: llu:AKJ09_01258 or lgl:AO203_08880

6. 1,3,4,6-Tetrachloro-1,4-cyclohexadiene chlorohydrolase (rxn20040_c), EC 3.8.1.5
   1,3,4,6-Tetrachloro-1,4-cyclohexadiene + H2O <=> H+ + Cl- + 2,4,5-Trichloro-2,5-cyclohexadiene-1-ol  (cytosol)
   Genes: dia:Dtpsy_1592

7. LINB2-RXN (rxn20041_c), EC 3.8.1.5
   2,4,5-Trichloro-2,5-cyclohexadiene-1-ol + H2O <=> 2,5-Dichloro-2,5-cyclohexadiene-1,4-diol + H+ + Cl-  (cytosol)
   Genes: dia:Dtpsy_1592

8. beta-hexachlorocyclohexane halidohydrolase (rxn07484_c), EC 3.8.1.5
   beta-BHC + H2O <=> beta-2,3,4,5,6-Pentachlorocyclohexanol + H+ + Cl-  (cytosol)
   Genes: dia:Dtpsy_1592

9. beta-2,3,4,5,6-Pentachlorocyclohexanol halidohydrolase (rxn07485_c), EC 3.8.1.5
   H2O + beta-2,3,4,5,6-Pentachlorocyclohexanol <=> beta-2,3,5,6-Tetrachloro-1,4-cyclohexanediol + H+ + Cl-  (cytosol)
   Genes: dia:Dtpsy_1592

10. 26DICHDIOX-RXN (rxn17743_c), EC 1.13.11.-
   2,6-Dichlorohydroquinone + H2O + O2 <=> 2-Chloromaleylacetate + 2 H+ + Cl-  (cytosol)
   Genes: pig:EGT29_02090

11. Chloroacetic acid halidohydrolase (rxn03599_c), EC 3.8.1.2, 3.8.1.3
   Chloroacetic acid + H2O <=> H+ + Cl- + Glycolate  (cytosol)
   Genes: efc:EFAU004_00208

12. rxn03706 (rxn03706_c), EC 1.13.11.2
   4-Chlorocatechol + O2 => 5-Chloro-2-hydroxymuconic semialdehyde + H+  (cytosol)
   Genes: efc:EFAU004_02325